bin40.fa_assembly.RAST.mdl (vicru93/Community-scale-metabolic-modelling-in-AD): Folate biosynthesis
Organism: an organism or community that the file does not name
3 reactions and 3 genes.
The model file names no subsystems; reactions are grouped by the subsystem or pathway that their identifiers have in BiGG, VMH, KEGG or MetaCyc, so a group may be only a fragment of its pathway.

1. 2-Amino-4-hydroxy-6-(erythro-1,2,3-trihydroxypropyl) dihydropteridine triphosphate phosphohydrolase (alkaline optimum) (rxn03167_c0), EC 3.1.3.1
   3 H2O + 7,8-Dihydroneopterin 3'-triphosphate => 3 Phosphate + 3 H+ + Dihydroneopterin  (cytosol)
   Genes: bin40.fa_assembly.RAST.CDS.378 and bin40.fa_assembly.RAST.CDS.378_mRNA
   KEGG R04620; MetaNetX MNXR139295

2. 7,8-dihydropteroate:L-glutamate ligase (ADP-forming) (rxn01603_c0), EC 6.3.2.12, 6.3.2.17
   ATP + L-Glutamate + Dihydropteroate => ADP + Phosphate + H+ + Dihydrofolate  (cytosol)
   Genes: bin40.fa_assembly.RAST.CDS.527
   Rhea 23587, 23585; KEGG R02237; MetaNetX MNXR138234, MNXR140043

3. Tetrahydrofolate:L-glutamate gamma-ligase (ADP-forming) (rxn00689_c0), EC 6.3.2.17
   ATP + L-Glutamate + Tetrahydrofolate => ADP + Phosphate + H+ + THF-L-glutamate  (cytosol)
   Genes: bin40.fa_assembly.RAST.CDS.527
   KEGG R00942; MetaNetX MNXR139015

Genes: bin40.fa_assembly.RAST.CDS.378, bin40.fa_assembly.RAST.CDS.378_mRNA, bin40.fa_assembly.RAST.CDS.527